Pathway: Metabolic pathways - Fulvia fulva (part 11 of 11)
KEGG pathway ffu01100
Organism: Fulvia fulva (Eukaryotes > Fungi > Ascomycetes > Dothideomycetes)
Genes are placed on KEGG's reference pathway by orthology. The organism may not use every step.

Further reactions:
Protein lysine <=> Protein N6-methyl-L-lysine. Protein lysine + S-Adenosyl-L-methionine <=> Protein N6-methyl-L-lysine + S-Adenosyl-L-homocysteine (R03875, EC 2.1.1.354, 2.1.1.355, 2.1.1.357, 2.1.1.359, 2.1.1.360). Catalysed by [histone H3]-lysine4 N-trimethyltransferase ASH1L: CLAFUR5_14562; [histone H3]-lysine9 N-trimethyltransferase SUV39H: CLAFUR5_00190, CLAFUR5_12582; [histone H3]-lysine4 N-trimethyltransferase SETD1: CLAFUR5_12482; [histone H3]-lysine4/36 N-trimethyltransferase SMYD: CLAFUR5_12204; [histone H3]-lysine79 N-trimethyltransferase: CLAFUR5_02936, CLAFUR5_06494; [histone H3]-lysine36 N-trimethyltransferase: CLAFUR5_03324.
Protein N6-methyl-L-lysine <=> Protein N6,N6-dimethyl-L-lysine. S-Adenosyl-L-methionine + Protein N6-methyl-L-lysine <=> S-Adenosyl-L-homocysteine + Protein N6,N6-dimethyl-L-lysine (R04866, EC 2.1.1.354, 2.1.1.355, 2.1.1.357, 2.1.1.359, 2.1.1.360, 2.1.1.362). Catalysed by [histone H3]-lysine4 N-trimethyltransferase ASH1L: CLAFUR5_14562; [histone H3]-lysine9 N-trimethyltransferase SUV39H: CLAFUR5_00190, CLAFUR5_12582; [histone H3]-lysine4 N-trimethyltransferase SETD1: CLAFUR5_12482; [histone H3]-lysine4/36 N-trimethyltransferase SMYD: CLAFUR5_12204; [histone H3]-lysine79 N-trimethyltransferase: CLAFUR5_02936, CLAFUR5_06494; [histone H4]-N-methyl-L-lysine20 N-methyltransferase: CLAFUR5_06045; [histone H3]-lysine36 N-trimethyltransferase: CLAFUR5_03324.
Protein N6,N6-dimethyl-L-lysine <=> Protein N6,N6,N6-trimethyl-L-lysine. S-Adenosyl-L-methionine + Protein N6,N6-dimethyl-L-lysine <=> S-Adenosyl-L-homocysteine + Protein N6,N6,N6-trimethyl-L-lysine (R04867, EC 2.1.1.354, 2.1.1.355, 2.1.1.359, 2.1.1.360). Catalysed by [histone H3]-lysine4 N-trimethyltransferase ASH1L: CLAFUR5_14562; [histone H3]-lysine9 N-trimethyltransferase SUV39H: CLAFUR5_00190, CLAFUR5_12582; [histone H3]-lysine4 N-trimethyltransferase SETD1: CLAFUR5_12482; [histone H3]-lysine4/36 N-trimethyltransferase SMYD: CLAFUR5_12204; [histone H3]-lysine79 N-trimethyltransferase: CLAFUR5_02936, CLAFUR5_06494; [histone H3]-lysine36 N-trimethyltransferase: CLAFUR5_03324.
3'-CMP <=> Cytidine. 3'-CMP + H2O <=> Cytidine + Orthophosphate (R02370, EC 3.1.3.6). Catalysed by 5'/3'-nucleotidase: CLAFUR5_12627.
3-Hydroxyisovaleryl-CoA <=> 3-Methylcrotonyl-CoA. 3-Hydroxyisovaleryl-CoA <=> 3-Methylcrotonyl-CoA + H2O (R04137, EC 4.2.1.17). Catalysed by enoyl-CoA hydratase: CLAFUR5_10377.
Globoside <=> alpha-D-Galactosyl-(1->4)-beta-D-galactosyl-(1->4)-beta-D-glucosyl-(1<->1)-ceramide. alpha-D-Galactosyl-(1->4)-beta-D-galactosyl-(1->4)-beta-D-glucosyl-(1<->1)-ceramide + N-Acetyl-D-galactosamine <=> Globoside + H2O (R04184, EC 3.2.1.52). Catalysed by hexosaminidase: CLAFUR5_09755, CLAFUR5_12120.
alpha-D-Galactosyl-(1->4)-beta-D-galactosyl-(1->4)-beta-D-glucosyl-(1<->1)-ceramide <=> Lactosylceramide. alpha-D-Galactosyl-(1->4)-beta-D-galactosyl-(1->4)-beta-D-glucosyl-(1<->1)-ceramide + H2O <=> D-Galactose + Lactosylceramide (R03618, EC 3.2.1.22). Catalysed by alpha-galactosidase: CLAFUR5_05373, CLAFUR5_09986.
(2S,3S)-3-Hydroxy-2-methylbutanoyl-CoA <=> 2-Methylbut-2-enoyl-CoA. (2S,3S)-3-Hydroxy-2-methylbutanoyl-CoA <=> 2-Methylbut-2-enoyl-CoA + H2O (R04204, EC 4.2.1.17). Catalysed by enoyl-CoA hydratase: CLAFUR5_10377.
2-Methylbut-2-enoyl-CoA <=> (S)-2-Methylbutanoyl-CoA. (S)-2-Methylbutanoyl-CoA + Acceptor <=> 2-Methylbut-2-enoyl-CoA + Reduced acceptor (R03172, EC 1.3.8.5, 1.3.8.7). Catalysed by acyl-CoA dehydrogenase: CLAFUR5_06865, CLAFUR5_11805, CLAFUR5_12060; short-chain 2-methylacyl-CoA dehydrogenase: CLAFUR5_04364.
2-Aminoethylphosphonate <=> CMP-2-aminoethylphosphonate. CTP + 2-Aminoethylphosphonate <=> Diphosphate + CMP-2-aminoethylphosphonate (R04247, EC 2.7.7.14). Catalysed by ethanolamine-phosphate cytidylyltransferase: CLAFUR5_13967.
CMP-2-aminoethylphosphonate <=> Diacylglyceryl-2-aminoethylphosphonate. CMP-2-aminoethylphosphonate + 1,2-Diacyl-sn-glycerol <=> CMP + Diacylglyceryl-2-aminoethylphosphonate (R04920, EC 2.7.8.1). Catalysed by ethanolaminephosphotransferase: CLAFUR5_07991, CLAFUR5_14227.
trans-3-Hydroxy-L-proline <=> 1-Pyrroline-2-carboxylate. trans-3-Hydroxy-L-proline <=> 1-Pyrroline-2-carboxylate + H2O (R04374, EC 4.2.1.77). Catalysed by trans-L-3-hydroxyproline dehydratase: CLAFUR5_06126.
O-1-Alk-1-enyl-2-acyl-sn-glycero-3-phosphoethanolamine <=> 1-Alkenyl-2-acylglycerol. O-1-Alk-1-enyl-2-acyl-sn-glycero-3-phosphoethanolamine + CMP <=> 1-Alkenyl-2-acylglycerol + CDP-ethanolamine (R07384, EC 2.7.8.1). Catalysed by ethanolaminephosphotransferase: CLAFUR5_07991, CLAFUR5_14227.
O-1-Alk-1-enyl-2-acyl-sn-glycero-3-phosphoethanolamine <=> 2-Acyl-1-(1-alkenyl)-sn-glycero-3-phosphate. O-1-Alk-1-enyl-2-acyl-sn-glycero-3-phosphoethanolamine + H2O <=> 2-Acyl-1-(1-alkenyl)-sn-glycero-3-phosphate + Ethanolamine (R07385, EC 3.1.4.4). Catalysed by phospholipase D1/2: CLAFUR5_02995, CLAFUR5_03634, CLAFUR5_04374.
N-Acetyl-D-galactosaminyl-(N-acetylneuraminyl)-D-galactosyl-D-glucosylceramide <=> GM3. N-Acetyl-D-galactosaminyl-(N-acetylneuraminyl)-D-galactosyl-D-glucosylceramide + H2O <=> GM3 + N-Acetyl-D-galactosamine (R04586, EC 3.2.1.52). Catalysed by hexosaminidase: CLAFUR5_09755, CLAFUR5_12120.
5-Hydroxyindoleacetaldehyde <=> 5-Hydroxyindoleacetate. 5-Hydroxyindoleacetaldehyde + NAD+ + H2O <=> 5-Hydroxyindoleacetate + H+ + NADH (R04903, EC 1.2.1.3). Catalysed by aldehyde dehydrogenase (NAD+): CLAFUR5_00560, CLAFUR5_07030, CLAFUR5_09829, CLAFUR5_09988, CLAFUR5_11421, CLAFUR5_11981.
5-Hydroxykynurenamine <=> 4,6-Dihydroxyquinoline. 5-Hydroxykynurenamine + H2O + Oxygen <=> 4,6-Dihydroxyquinoline + Ammonia + Hydrogen peroxide + H2O (R04908, EC 1.4.3.4). Catalysed by monoamine oxidase: CLAFUR5_09624.
5-Hydroxykynurenamine <=> 5-Hydroxykynurenine. 5-Hydroxykynurenamine + CO2 <=> 5-Hydroxykynurenine (R04909, EC 4.1.1.28). Catalysed by aromatic-L-amino-acid/L-tryptophan decarboxylase: CLAFUR5_02598, CLAFUR5_06503.
Se-Methyl-L-selenocysteine <=> Methaneselenol. Se-Methyl-L-selenocysteine + H2O <=> Pyruvate + Ammonia + Methaneselenol (R09366, EC 4.4.1.1). Catalysed by cystathionine gamma-lyase: CLAFUR5_02181.
L-Selenocysteine <=> L-Selenocystathionine. O-Phosphorylhomoserine + L-Selenocysteine <=> L-Selenocystathionine + Orthophosphate (R04944, EC 2.5.1.48). Catalysed by cystathionine gamma-synthase: CLAFUR5_08308, CLAFUR5_12684.
L-Selenocystathionine <=> Selenohomocysteine. L-Selenocystathionine + H2O <=> Selenohomocysteine + Ammonia + Pyruvate (R04941, EC 4.4.1.13). Catalysed by cysteine-S-conjugate beta-lyase: CLAFUR5_08527.
Selenohomocysteine <=> L-Selenomethionine. Selenohomocysteine + 5-Methyltetrahydropteroyltri-L-glutamate <=> L-Selenomethionine + Tetrahydropteroyltri-L-glutamate (R09365, EC 2.1.1.14). Catalysed by 5-methyltetrahydropteroyltriglutamate--homocysteine methyltransferase: CLAFUR5_13698.
L-Selenomethionine <=> Methaneselenol. L-Selenomethionine + H2O <=> Methaneselenol + Ammonia + 2-Oxobutanoate (R04770, EC 4.4.1.1). Catalysed by cystathionine gamma-lyase: CLAFUR5_02181.
L-Selenomethionine <=> Selenomethionyl-tRNA(Met). ATP + L-Selenomethionine + tRNA(Met) <=> AMP + Diphosphate + Selenomethionyl-tRNA(Met) (R04773, EC 6.1.1.10). Catalysed by methionyl-tRNA synthetase: CLAFUR5_05045, CLAFUR5_13665.
L-Selenocysteine <=> L-Selenocystathionine. O-Succinyl-L-homoserine + L-Selenocysteine <=> L-Selenocystathionine + Succinate (R04946, EC 2.5.1.48). Catalysed by cystathionine gamma-synthase: CLAFUR5_08308, CLAFUR5_12684.
GA2 <=> Lactosylceramide. GA2 + H2O <=> Lactosylceramide + N-Acetyl-D-galactosamine (R03492, EC 3.2.1.52). Catalysed by hexosaminidase: CLAFUR5_09755, CLAFUR5_12120.
Guanosine 3'-phosphate <=> Guanosine. Guanosine 3'-phosphate + H2O <=> Guanosine + Orthophosphate (R02148, EC 3.1.3.6). Catalysed by 5'/3'-nucleotidase: CLAFUR5_12627.
trans-3-Chloroacrylic acid <=> trans-3-Chloroallyl aldehyde. trans-3-Chloroallyl aldehyde + H2O <=> trans-3-Chloroacrylic acid + 2 H+ (R05237, EC 1.2.1.3). Catalysed by aldehyde dehydrogenase (NAD+): CLAFUR5_00560, CLAFUR5_07030, CLAFUR5_09829, CLAFUR5_09988, CLAFUR5_11421, CLAFUR5_11981.
trans-3-Chloroallyl aldehyde <=> trans-3-Chloro-2-propene-1-ol. trans-3-Chloro-2-propene-1-ol + NAD+ <=> trans-3-Chloroallyl aldehyde + NADH + H+ (R05233, EC 1.1.1.1). Catalysed by S-(hydroxymethyl)glutathione dehydrogenase / alcohol dehydrogenase: CLAFUR5_01044; alcohol dehydrogenase, propanol-preferring: CLAFUR5_02021, CLAFUR5_02047, CLAFUR5_07883, CLAFUR5_09360, CLAFUR5_10978.
cis-3-Chloroacrylic acid <=> cis-3-Chloroallyl aldehyde. cis-3-Chloroallyl aldehyde + H2O <=> cis-3-Chloroacrylic acid + 2 H+ (R05238, EC 1.2.1.3). Catalysed by aldehyde dehydrogenase (NAD+): CLAFUR5_00560, CLAFUR5_07030, CLAFUR5_09829, CLAFUR5_09988, CLAFUR5_11421, CLAFUR5_11981.
cis-3-Chloroallyl aldehyde <=> cis-3-Chloro-2-propene-1-ol. cis-3-Chloro-2-propene-1-ol + NAD+ <=> cis-3-Chloroallyl aldehyde + NADH + H+ (R05234, EC 1.1.1.1). Catalysed by S-(hydroxymethyl)glutathione dehydrogenase / alcohol dehydrogenase: CLAFUR5_01044; alcohol dehydrogenase, propanol-preferring: CLAFUR5_02021, CLAFUR5_02047, CLAFUR5_07883, CLAFUR5_09360, CLAFUR5_10978.
Chloroacetic acid <=> Chloroacetaldehyde. Chloroacetaldehyde + NAD+ + H2O <=> Chloroacetic acid + NADH + H+ (R05286, EC 1.2.1.3). Catalysed by aldehyde dehydrogenase (NAD+): CLAFUR5_00560, CLAFUR5_07030, CLAFUR5_09829, CLAFUR5_09988, CLAFUR5_11421, CLAFUR5_11981.
1-Phosphatidyl-1D-myo-inositol 3,5-bisphosphate <=> 1-Phosphatidyl-1D-myo-inositol 3-phosphate. ATP + 1-Phosphatidyl-1D-myo-inositol 3-phosphate <=> ADP + 1-Phosphatidyl-1D-myo-inositol 3,5-bisphosphate (R05802, EC 2.7.1.150). Catalysed by 1-phosphatidylinositol-3-phosphate 5-kinase: CLAFUR5_02306.
L-Allothreonine <=> Glycine. L-Allothreonine <=> Glycine + Acetaldehyde (R06171, EC 4.1.2.48). Catalysed by threonine aldolase: CLAFUR5_00950.
D-Arabitol <=> D-Ribulose. D-Arabitol + NAD+ <=> D-Ribulose + NADH + H+ (R07134, EC 1.1.1.250). Catalysed by D-arabinitol 2-dehydrogenase: CLAFUR5_13037.
D-Sorbitol <=> L-Sorbose. D-Sorbitol + NADP+ <=> L-Sorbose + NADPH + H+ (R07346, EC 1.1.1.289). Catalysed by sorbose reductase: CLAFUR5_04588, CLAFUR5_07014, CLAFUR5_09329.
1-(1-Alkenyl)-sn-glycero-3-phosphoethanolamine <=> O-1-Alk-1-enyl-2-acyl-sn-glycero-3-phosphoethanolamine. O-1-Alk-1-enyl-2-acyl-sn-glycero-3-phosphoethanolamine + H2O <=> 1-(1-Alkenyl)-sn-glycero-3-phosphoethanolamine + Carboxylate (R07379, EC 3.1.1.4). Catalysed by secretory phospholipase A2: CLAFUR5_02262; TAG lipase / steryl ester hydrolase / phospholipase A2 / LPA acyltransferase: CLAFUR5_01583; cytosolic phospholipase A2: CLAFUR5_00735, CLAFUR5_02545.
(R)-Lipoate <=> Lipoyl-AMP. ATP + (R)-Lipoate <=> Diphosphate + Lipoyl-AMP (R07770, EC 6.3.1.20). Catalysed by lipoate---protein ligase: CLAFUR5_13758.
Prostaglandin F2alpha <=> Prostaglandin H2. Thioredoxin + Prostaglandin H2 <=> Thioredoxin disulfide + Prostaglandin F2alpha (R09506, EC 1.11.1.20). Catalysed by prostamide/prostaglandin F2alpha synthase: CLAFUR5_14586.
Phosphatidylinositol-3,4,5-trisphosphate <=> 1-Phosphatidyl-1D-myo-inositol 3,4-bisphosphate. Phosphatidylinositol-3,4,5-trisphosphate + H2O <=> 1-Phosphatidyl-1D-myo-inositol 3,4-bisphosphate + Orthophosphate (R09827, EC 3.1.3.36). Catalysed by inositol polyphosphate 5-phosphatase INPP5B/F: CLAFUR5_06637; synaptojanin: CLAFUR5_12361.
1D-chiro-Inositol <=> 1-Keto-D-chiro-inositol. 1D-chiro-Inositol + NAD+ <=> 1-Keto-D-chiro-inositol + NADH + H+ (R09951, EC 1.1.1.369). Catalysed by myo-inositol 2-dehydrogenase / D-chiro-inositol 1-dehydrogenase: CLAFUR5_00538.
Linamarin <=> Acetone cyanohydrin. Linamarin + H2O <=> Acetone cyanohydrin + beta-D-Glucose (R10040, EC 3.2.1.21). Catalysed by beta-glucosidase: CLAFUR5_04563; beta-glucosidase: CLAFUR5_01503, CLAFUR5_02247, CLAFUR5_04544, CLAFUR5_05718, CLAFUR5_06055, CLAFUR5_08984, CLAFUR5_11034, CLAFUR5_11712, CLAFUR5_11785, CLAFUR5_11958, CLAFUR5_12211, CLAFUR5_12876, CLAFUR5_13727, CLAFUR5_14146.
Nitroalkane <=> Nitrite. Nitroalkane + H2O + Oxygen <=> Aldehyde + Nitrite + Hydrogen peroxide (R10388, EC 1.7.3.1). Catalysed by nitroalkane oxidase: CLAFUR5_09879.
Nitroalkane <=> Nitrite. Nitroalkane + H2O + Oxygen <=> Ketone + Nitrite + Hydrogen peroxide (R10389, EC 1.7.3.1). Catalysed by nitroalkane oxidase: CLAFUR5_09879.
2-Aminoethylphosphonate <=> (2-Amino-1-hydroxyethyl)phosphonate. 2-Aminoethylphosphonate + 2-Oxoglutarate + Oxygen <=> (2-Amino-1-hydroxyethyl)phosphonate + Succinate + CO2 (R10724, EC 1.14.11.46). Catalysed by 2-aminoethylphosphonate dioxygenase: CLAFUR5_08687.
L-Rhamnose <=> L-Rhamnono-1,4-lactone. L-Rhamnose + NADP+ <=> L-Rhamnono-1,4-lactone + NADPH + H+ (R10788, EC 1.1.1.377, 1.1.1.378). Catalysed by L-rhamnose 1-dehydrogenase: CLAFUR5_12021, CLAFUR5_13485.
Very-long-chain (3R)-3-hydroxyacyl-CoA <=> Very-long-chain 3-oxoacyl-CoA. Very-long-chain (3R)-3-hydroxyacyl-CoA + NADP+ <=> Very-long-chain 3-oxoacyl-CoA + NADPH + H+ (R10826, EC 1.1.1.330). Catalysed by 17beta-estradiol 17-dehydrogenase / very-long-chain 3-oxoacyl-CoA reductase: CLAFUR5_08167.
L-Allothreonine <=> L-2-Amino-3-oxobutanoic acid. L-Allothreonine + NADP+ <=> L-2-Amino-3-oxobutanoic acid + NADPH + H+ (R10851, EC 1.1.1.381). Catalysed by 3-hydroxy acid dehydrogenase / malonic semialdehyde reductase: CLAFUR5_10996.
1-Phosphatidyl-1D-myo-inositol 3,5-bisphosphate <=> 1-Phosphatidyl-1D-myo-inositol 5-phosphate. 1-Phosphatidyl-1D-myo-inositol 3,5-bisphosphate + H2O <=> 1-Phosphatidyl-1D-myo-inositol 5-phosphate + Orthophosphate (R10928, EC 3.1.3.95). Catalysed by myotubularin-related protein 6/7/8: CLAFUR5_01161.
(S)-2-Aminobutanoate <=> 2-Oxobutanoate. (S)-2-Aminobutanoate + 2-Oxoglutarate <=> 2-Oxobutanoate + L-Glutamate (R10991, EC 2.6.1.42). Catalysed by branched-chain amino acid aminotransferase: CLAFUR5_00431, CLAFUR5_04800, CLAFUR5_06231, CLAFUR5_13836.
(S)-2-Aminobutanoate <=> gamma-L-Glutamyl-L-2-aminobutyrate. ATP + L-Glutamate + (S)-2-Aminobutanoate <=> ADP + Orthophosphate + gamma-L-Glutamyl-L-2-aminobutyrate (R10993, EC 6.3.2.2). Catalysed by glutamate---cysteine ligase catalytic subunit: CLAFUR5_01063; glutamate---cysteine ligase regulatory subunit: CLAFUR5_00831.
gamma-L-Glutamyl-L-2-aminobutyrate <=> Ophthalmate. ATP + gamma-L-Glutamyl-L-2-aminobutyrate + Glycine <=> ADP + Orthophosphate + Ophthalmate (R10994, EC 6.3.2.3). Catalysed by glutathione synthase: CLAFUR5_06695, CLAFUR5_07649.
L-Rhamnose <=> L-Rhamnono-1,4-lactone. L-Rhamnose + NAD+ <=> L-Rhamnono-1,4-lactone + NADH + H+ (R10995, EC 1.1.1.378). Catalysed by L-rhamnose 1-dehydrogenase: CLAFUR5_12021, CLAFUR5_13485.
(R)-Lipoate <=> Enzyme N6-(lipoyl)lysine. ATP + (R)-Lipoate + [Lipoyl-carrier protein]-L-lysine <=> Protein N6-(lipoyl)lysine + AMP + Diphosphate (R11143, EC 6.3.1.20). Catalysed by lipoate---protein ligase: CLAFUR5_13758.
Isomaltose <=> D-Glucose. Isomaltose + H2O <=> alpha-D-Glucose + D-Glucose (R01718, EC 3.2.1.10). Catalysed by oligo-1,6-glucosidase: CLAFUR5_05798, CLAFUR5_10768, CLAFUR5_11447.
1-Phosphatidyl-1D-myo-inositol 3,5-bisphosphate <=> 1-Phosphatidyl-1D-myo-inositol 3-phosphate. 1-Phosphatidyl-1D-myo-inositol 3,5-bisphosphate + H2O <=> 1-Phosphatidyl-1D-myo-inositol 3-phosphate + Orthophosphate (R12124, EC 3.1.3.-). Catalysed by phosphatidylinositol 3,5-bisphosphate 5-phosphatase: CLAFUR5_10795.
Polyprenol <=> Dolichol. Dolichol + NADP+ <=> Polyprenol + NADPH + H+ (R12299, EC 1.3.1.94). Catalysed by 3-oxo-5-alpha-steroid 4-dehydrogenase 3 / polyprenol reductase: CLAFUR5_01652.
Dolichal <=> ditrans,polycis-Polyprenal. Dolichal + NADP+ <=> ditrans,polycis-Polyprenal + NADPH + H+ (R13444, EC 1.3.1.94). Catalysed by 3-oxo-5-alpha-steroid 4-dehydrogenase 3 / polyprenol reductase: CLAFUR5_01652.
(R)-Lipoate <=> Lipoylprotein. ATP + (R)-Lipoate + Glycine cleavage system H <=> Lipoylprotein + AMP + Diphosphate (R12433, EC 6.3.1.20). Catalysed by lipoate---protein ligase: CLAFUR5_13758.
Dihydrolipoate <=> Dihydrolipoyl-AMP. ATP + Dihydrolipoate <=> Dihydrolipoyl-AMP + Diphosphate (R12434). Catalysed by lipoate---protein ligase: CLAFUR5_13758.
C22972 <=> C22966 + Hexadecanoic acid. C22972 + H2O <=> C22966 + Hexadecanoic acid (R12687, EC 3.-.-.-). Catalysed by GPI inositol-deacylase: CLAFUR5_02972.
C22966 <=> C22967. C22966 + H2O <=> C22967 + Unsaturated fatty acid (R13395, EC 3.1.1.-). Catalysed by post-GPI attachment to proteins factor 3: CLAFUR5_10269.
Daidzin <=> Daidzein. Daidzin + H2O <=> Daidzein + beta-D-Glucose (R13051, EC 3.2.1.21). Catalysed by beta-glucosidase: CLAFUR5_01503, CLAFUR5_02247, CLAFUR5_04544, CLAFUR5_05718, CLAFUR5_06055, CLAFUR5_08984, CLAFUR5_11034, CLAFUR5_11712, CLAFUR5_11785, CLAFUR5_11958, CLAFUR5_12211, CLAFUR5_12876, CLAFUR5_13727, CLAFUR5_14146.
beta-D-Fructose 2,6-bisphosphate <=> D-Fructose 6-phosphate. ATP + D-Fructose 6-phosphate <=> ADP + beta-D-Fructose 2,6-bisphosphate (R13202, EC 2.7.1.105). Catalysed by 6-phosphofructo-2-kinase: CLAFUR5_03118.
Acyl-[acyl-carrier protein] + Malonyl-[acyl-carrier protein] <=> 3-Oxoacyl-[acyl-carrier protein] + CO2 + Acyl-carrier protein (R02768, EC 2.3.1.179). Catalysed by 3-oxoacyl-[acyl-carrier-protein] synthase II: CLAFUR5_05570.

Other genes on the map:
CLAFUR5_11555: Cytochrome b-c1 complex subunit Rieske, mitochondrial [K00411; EC 7.1.1.8]
CLAFUR5_12285: Cytochrome c1, heme protein, mitochondrial [K00413]
CLAFUR5_03109: Cytochrome b-c1 complex subunit 2, mitochondrial [K00415]
CLAFUR5_06453: Cytochrome b-c1 complex subunit 6, mitochondrial [K00416]
CLAFUR5_13685: Cytochrome b-c1 complex subunit 7 [K00417]
CLAFUR5_01772: Cytochrome b-c1 complex subunit 8 [K00418]
CLAFUR5_09554: Cytochrome b-c1 complex subunit 9, mitochondrial [K00419]
CLAFUR5_08434: Acyl-CoA desaturase [K00507; EC 1.14.19.1]
CLAFUR5_08170: Plasma membrane ATPase [K01535; EC 7.1.2.1]
CLAFUR5_00952: ATP synthase subunit e, mitochondrial [K01549]
CLAFUR5_00622: ATP synthase subunit 4, mitochondrial [K02127]
CLAFUR5_05886: ATP synthase subunit 9, mitochondrial [K02128]
CLAFUR5_13168: ATP synthase F(0) complex subunit C2, mitochondrial [K02128]
CLAFUR5_01927: ATP synthase subunit alpha, mitochondrial [K02132]
CLAFUR5_03311: ATP synthase subunit beta, mitochondrial [K02133; EC 7.1.2.2]
CLAFUR5_01343: ATP synthase subunit delta, mitochondrial [K02134]
CLAFUR5_03110: uncharacterized protein [K02135]
CLAFUR5_08291: ATP synthase subunit gamma, mitochondrial [K02136]
CLAFUR5_00312: ATP synthase subunit 5, mitochondrial [K02137]
CLAFUR5_01150: ATP synthase subunit d, mitochondrial [K02138]
CLAFUR5_11134: ATP synthase subunit f, mitochondrial [K02139]
CLAFUR5_12023: ATP synthase subunit g, mitochondrial [K02140]
CLAFUR5_10394: uncharacterized protein [K02141]
CLAFUR5_14336: ATP synthase subunit J, mitochondrial [K02142]
CLAFUR5_08559: uncharacterized protein [K02143]
CLAFUR5_00841: V-type proton ATPase subunit H [K02144]
CLAFUR5_06741: V-type proton ATPase catalytic subunit A [K02145; EC 7.1.2.2]
CLAFUR5_11867: V-type proton ATPase subunit D [K02146]
CLAFUR5_01242: V-type proton ATPase subunit B [K02147]
CLAFUR5_02041: V-type proton ATPase subunit C [K02148]
CLAFUR5_10971: V-type proton ATPase subunit D [K02149]
CLAFUR5_01425: V-type proton ATPase subunit E [K02150]
CLAFUR5_07860: V-type proton ATPase subunit F [K02151]
CLAFUR5_12067: V-type proton ATPase subunit G [K02152]
CLAFUR5_08465: V-type proton ATPase subunit E [K02153]
CLAFUR5_06271: V-type proton ATPase subunit A [K02154]
CLAFUR5_01045: V-type proton ATPase proteolipid subunit [K02155]
CLAFUR5_10028: V-type proton ATPase proteolipid subunit [K02155]
CLAFUR5_02231: Cytochrome c oxidase assembly protein COX11, mitochondrial [K02258]
CLAFUR5_00129: Cytochrome c oxidase copper chaperone [K02260]
CLAFUR5_02857: Cytochrome c oxidase polypeptide 5, mitochondrial [K02263]
CLAFUR5_07297: Cytochrome c oxidase subunit 6, mitochondrial [K02264]
CLAFUR5_03917: Cytochrome c oxidase subunit 4, mitochondrial [K02265]
CLAFUR5_14359: Cytochrome c oxidase subunit 13, mitochondrial [K02266]
CLAFUR5_00912: Cytochrome c oxidase subunit 12, mitochondrial [K02267]
CLAFUR5_04390: Cytochrome c oxidase subunit 9, mitochondrial [K02269]
CLAFUR5_10358: Glucosamine-6-phosphate isomerase [K02564; EC 3.5.99.6]
CLAFUR5_14432: uncharacterized protein [K03372; EC 2.3.1.-]
CLAFUR5_11144: putative V-type proton ATPase proteolipid subunit [K03661]
CLAFUR5_02732: putative NADH dehydrogenase [K03885; EC 1.6.5.9]
CLAFUR5_03150: External alternative NADH-ubiquinone oxidoreductase [K03885; EC 1.6.5.9]
CLAFUR5_06704: putative NADH dehydrogenase [K03885; EC 1.6.5.9]
CLAFUR5_11614: External alternative NAD(P)H-ubiquinone oxidoreductase B1, mitochondrial [K03885; EC 1.6.5.9]
CLAFUR5_11133: NADH-ubiquinone oxidoreductase [K03937]
CLAFUR5_02205: uncharacterized protein [K03938]
CLAFUR5_07448: Lactobacillus shifted protein [K03939]
CLAFUR5_00643: NADH-ubiquinone oxidoreductase [K03946]
CLAFUR5_07845: NADH-ubiquinone oxidoreductase [K03949]
CLAFUR5_07298: NADH-ubiquinone oxidoreductase [K03950]
CLAFUR5_03421: NADH-ubiquinone oxidoreductase [K03952]
CLAFUR5_13231: NADH-ubiquinone oxidoreductase [K03953]
CLAFUR5_09284: Acyl carrier protein, mitochondrial [K03955]
CLAFUR5_07478: uncharacterized protein [K03959]
CLAFUR5_01763: NADH dehydrogenase [ubiquinone] 1 beta subcomplex subunit 7 [K03963]
CLAFUR5_04520: uncharacterized protein [K03964]
CLAFUR5_12853: NADH dehydrogenase [ubiquinone] 1 beta subcomplex subunit 9 [K03965]
CLAFUR5_12610: GPI transamidase component GAA1 [K05289]
CLAFUR5_04516: GPI-anchor transamidase [K05290]
CLAFUR5_01446: GPI transamidase component PIG-S [K05291]
CLAFUR5_00263: GPI transamidase component GPI16 [K05292]
CLAFUR5_01554: Phosphatidylinositol glycan anchor biosynthesis class U protein [K05293]
CLAFUR5_01012: Mannan polymerase complexes subunit MNN9 [K05529; EC 2.4.1.232]
CLAFUR5_01556: putative alpha-1,6-mannosyltransferase MNN10 [K05531; EC 2.4.1.-]
CLAFUR5_01338: uncharacterized protein [K05532; EC 2.4.1.-]
CLAFUR5_11267: Mannan polymerase II complex ANP1 subunit [K05533; EC 2.4.1.-]
CLAFUR5_00603: Alpha-1,2-mannosyltransferase MNN23 [K05535; EC 2.4.1.-]
CLAFUR5_04108: Alpha-1,2-mannosyltransferase MNN23 [K05535; EC 2.4.1.-]
CLAFUR5_05419: uncharacterized protein [K05535; EC 2.4.1.-]
CLAFUR5_00580: Cytochrome C [K08738]
CLAFUR5_03699: Oleate hydroxylase FAH12 [K10256; EC 1.14.19.6, 1.14.19.22]
CLAFUR5_13203: NADH dehydrogenase [ubiquinone] 1 alpha subcomplex subunit 13 [K11353]
CLAFUR5_01053: Fructose-2,6-bisphosphatase [K19029; EC 2.7.1.105, 3.1.3.46]
CLAFUR5_03085: Putative 6-phosphofructo-2-kinase/fructose-2,6-bisphosphatase [K19030; EC 2.7.1.105, 3.1.3.46]
CLAFUR5_14009: Acyl-coenzyme A:6-aminopenicillanic-acid-acyltransferase form [K19200]
CLAFUR5_05071: Oleate hydroxylase FAH12 [K22993; EC 1.14.19.6, 1.14.19.-]
CLAFUR5_12875: Membrane-bound O-acyltransferase GUP1 [K25162]

Modules complete in this genome:
Valine/isoleucine biosynthesis, pyruvate => valine / 2-oxobutanoate => isoleucine (M00019)
Serine biosynthesis, glycerate-3P => serine (M00020)
Shikimate pathway, phosphoenolpyruvate + erythrose-4P => chorismate (M00022)
Tryptophan biosynthesis, chorismate => tryptophan (M00023)
Phenylalanine biosynthesis, chorismate => phenylpyruvate => phenylalanine (M00024)
Tyrosine biosynthesis, chorismate => HPP => tyrosine (M00025)
GABA (gamma-Aminobutyrate) shunt (M00027)
C10-C20 isoprenoid biosynthesis, non-plant eukaryotes (M00367)
Histidine biosynthesis, PRPP => histidine (M00026)
Ornithine biosynthesis, glutamate => ornithine (M00028)
Lysine biosynthesis, AAA pathway, 2-oxoglutarate => 2-aminoadipate => lysine (M00030)
Methionine degradation (M00035)
Ubiquinone biosynthesis, eukaryotes, 4-hydroxybenzoate + polyprenyl-PP => ubiquinone (M00128)
Adenine ribonucleotide biosynthesis, IMP => ADP,ATP (M00049)
Guanine ribonucleotide biosynthesis, IMP => GDP,GTP (M00050)
Pyrimidine ribonucleotide biosynthesis, UMP => UDP/UTP,CDP/CTP (M00052)
Polyamine biosynthesis, arginine => ornithine => putrescine (M00134)
Formaldehyde assimilation, xylulose monophosphate pathway (M00344)
Deoxyribonucleotide biosynthesis, ADP/GDP/CDP/UDP => dATP/dGTP/dCTP/dUTP (M00053)
Methionine salvage pathway (M00034)
Leucine degradation, leucine => acetoacetate + acetyl-CoA (M00036)
beta-Oxidation, acyl-CoA synthesis (M00086)
C1-unit interconversion, eukaryotes (M00141)
Cysteine biosynthesis, homocysteine + serine => cysteine (M00338)
Tyrosine degradation, tyrosine => homogentisate (M00044)
NADH dehydrogenase (ubiquinone) Fe-S protein/flavoprotein complex, mitochondria (M00143)
Succinate dehydrogenase (ubiquinone) (M00148)
Citrate cycle, first carbon oxidation, oxaloacetate => 2-oxoglutarate (M00010)
Citrate cycle, second carbon oxidation, 2-oxoglutarate => oxaloacetate (M00011)
Glyoxylate cycle (M00012)
Glycolysis, core module involving three-carbon compounds (M00002)
Gluconeogenesis, oxaloacetate => fructose-6P (M00003)
Pentose phosphate pathway (Pentose phosphate cycle) (M00004)
PRPP biosynthesis, ribose-5P => PRPP (M00005)
Lysine biosynthesis, 2-oxoglutarate => 2-oxoadipate (M00433)
Pentose phosphate pathway, oxidative phase, glucose-6P => ribulose-5P (M00006)
Glycolysis (Embden-Meyerhof pathway), glucose => pyruvate (M00001)
Glutathione biosynthesis, glutamate => glutathione (M00118)
Pentose phosphate pathway, non-oxidative phase, fructose-6P => ribose-5P (M00007)
Citrate cycle (TCA cycle, Krebs cycle) (M00009)
Ergocalciferol biosynthesis, FPP => ergosterol/ergocalciferol (M00102)
Malonate semialdehyde pathway, propanoyl-CoA => acetyl-CoA (M00013)
Proline biosynthesis, glutamate => proline (M00015)
Methionine biosynthesis, aspartate => homoserine => methionine (M00017)
Biotin biosynthesis, pimeloyl-ACP/CoA => biotin (M00123)
C5 isoprenoid biosynthesis, mevalonate pathway (M00095)
Lycopene biosynthesis, geranylgeranyl-PP => lycopene (M00097)
Acylglycerol degradation (M00098)
Sphingosine biosynthesis (M00099)
Sphingosine degradation (M00100)
Assimilatory sulfate reduction, sulfate => H2S (M00176)
UDP-Glc biosynthesis, Glc => UDP-Glc (M00549)
Glycine cleavage system (M00621)
Galactose degradation, Leloir pathway, galactose => alpha-D-glucose-1P (M00632)
Assimilatory nitrate reduction, nitrate => ammonia (M00531)
UDP-Gal biosynthesis, Gal => UDP-Gal (M00554)
N-glycosylation by oligosaccharyltransferase (M00072)
N-glycan precursor trimming (M00073)
Isoleucine biosynthesis, threonine => 2-oxobutanoate => isoleucine (M00570)
Leucine biosynthesis, 2-oxoisovalerate => 2-oxoisocaproate (M00432)
Pectin degradation (M00081)
Fatty acid biosynthesis, initiation (M00082)
Fatty acid biosynthesis, elongation (M00083)
Pyruvate oxidation, pyruvate => acetyl-CoA (M00307)
Triacylglycerol biosynthesis (M00089)
Phosphatidylcholine (PC) biosynthesis, PE => PC (M00091)
Phosphatidylethanolamine (PE) biosynthesis, ethanolamine => PE (M00092)
Phosphatidylethanolamine (PE) biosynthesis, PA => PS => PE (M00093)
Ceramide biosynthesis (M00094)
Heme biosynthesis, animals and fungi, glycine => heme (M00868)
Arginine biosynthesis, ornithine => arginine (M00844)
Glycogen degradation, glycogen => glucose-6P (M00855)
Glycogen biosynthesis, glucose-1P => glycogen/starch (M00854)
Lipoic acid biosynthesis, eukaryotes, octanoyl-ACP => dihydrolipoyl-H (M00882)
UDP-GlcNAc biosynthesis, eukaryotes, Fru-6P => UDP-GlcNAc (M00892)
Pyrimidine deoxyribonucleotide biosynthesis, UDP => dTTP (M00938)
Guanine ribonucleotide degradation, GMP => Urate (M00959)
Pantothenate biosynthesis, 2-oxoisovalerate/spermine => pantothenate (M00913)
Adenine ribonucleotide degradation, AMP => Urate (M00958)
Pyridoxal phosphate biosynthesis, R5P + glyceraldehyde-3P + glutamine => pyridoxal-P (M00916)
Thiamine biosynthesis, pyridoxal-5P => TMP/thiamine/TPP (M00898)
Ergothioneine biosynthesis, fungi, histidine => ergothioneine (M01061)
Ferricrocin biosynthesis, ornithine => ferricrocin (M01070)
UDP-Galf biosynthesis, UDP-Glc => UDP-Galf (M01004)
GDP-Man biosynthesis, Man => GDP-Man (M01015)
GDP-Man biosynthesis, Fru-6P => GDP-Man (M01000)
Neurosporaxanthin biosynthesis, fungi, lycopene => neurosporaxanthin (M01042)

Related pathways:
Glycolysis / Gluconeogenesis; Citrate cycle (TCA cycle); Pentose phosphate pathway; Pentose and glucuronate interconversions; Fructose and mannose metabolism; Galactose metabolism; Ascorbate and aldarate metabolism; Fatty acid biosynthesis; Fatty acid elongation; Fatty acid degradation; Steroid biosynthesis; Ubiquinone and other terpenoid-quinone biosynthesis; Oxidative phosphorylation; Arginine biosynthesis; Purine metabolism; Caffeine metabolism; Pyrimidine metabolism; Alanine, aspartate and glutamate metabolism; Aflatoxin biosynthesis; Glycine, serine and threonine metabolism; Monobactam biosynthesis; Cysteine and methionine metabolism; Valine, leucine and isoleucine degradation; Valine, leucine and isoleucine biosynthesis; Lysine biosynthesis; Lysine degradation; Penicillin and cephalosporin biosynthesis; Arginine and proline metabolism; Carbapenem biosynthesis; Histidine metabolism; Tyrosine metabolism; Phenylalanine metabolism; Tryptophan metabolism; Phenylalanine, tyrosine and tryptophan biosynthesis; beta-Alanine metabolism; Taurine and hypotaurine metabolism; Phosphonate and phosphinate metabolism; Selenocompound metabolism; Cyanoamino acid metabolism; D-Amino acid metabolism; Glutathione metabolism; Starch and sucrose metabolism; N-Glycan biosynthesis; Other glycan degradation; Various types of N-glycan biosynthesis; Other types of O-glycan biosynthesis; Mannose type O-glycan biosynthesis; Amino sugar and nucleotide sugar metabolism; Glycosaminoglycan degradation; Glycerolipid metabolism; Inositol phosphate metabolism; Glycosylphosphatidylinositol (GPI)-anchor biosynthesis; Glycerophospholipid metabolism; Ether lipid metabolism; Arachidonic acid metabolism; alpha-Linolenic acid metabolism; Sphingolipid metabolism; Glycosphingolipid biosynthesis - globo and isoglobo series; Glycosphingolipid biosynthesis - ganglio series; Pyruvate metabolism; Glyoxylate and dicarboxylate metabolism; Propanoate metabolism; Butanoate metabolism; C5-Branched dibasic acid metabolism; One carbon pool by folate; Methane metabolism; Carbon fixation by Calvin cycle; Thiamine metabolism; Riboflavin metabolism; Vitamin B6 metabolism; Nicotinate and nicotinamide metabolism; Pantothenate and CoA biosynthesis; Biotin metabolism; Lipoic acid metabolism; Folate biosynthesis; Atrazine degradation; Porphyrin metabolism; Terpenoid backbone biosynthesis; Diterpenoid biosynthesis; Carotenoid biosynthesis; Sesquiterpenoid and triterpenoid biosynthesis; Nitrogen metabolism; Sulfur metabolism; Biosynthesis of various plant secondary metabolites; Biosynthesis of unsaturated fatty acids
